filtered-Reactions.tbl (DriesClose/Validation-PaRMMoSaHN): glycine biosynthesis II
Organism: an organism or community that the file does not name
7 reactions and 5 genes.

- Pyruvate + NAD + CoA -> CO2 + NADH + Acetyl-CoA in the cytosol. pyruvate:NAD+ 2-oxidoreductase (CoA-acetylating) (EC 1.8.1.4, 1.6.4.3), encoded by (KDHFCO_00395 and KDHFCO_00400) or KDHFCO_00385 or KDHFCO_00390 or KDHFCO_12095.
- NAD + Glycine + Tetrahydrofolate -> CO2 + NADH + NH3 + 5-10-Methylenetetrahydrofolate in the cytosol. glycine synthase (EC 1.8.1.4, 1.6.4.3), encoded by KDHFCO_00385 or KDHFCO_12095.
- NAD + Dihydrolipoamide <-> H+ + NADH + Lipoamide in the cytosol. Dihydrolipoamide:NAD+ oxidoreductase (EC 1.8.1.4, 1.6.4.3), encoded by KDHFCO_00385 or KDHFCO_12095.
- H+ + NAD + CoA + 2-Oxoadipate -> CO2 + NADH + Glutaryl-CoA in the cytosol. 2-oxoadipate dehydrogenase complex (EC 1.8.1.4, 1.6.4.3), encoded by KDHFCO_00385 or KDHFCO_00390 or KDHFCO_12095.
- NAD + Dihydrolipolprotein <-> H+ + NADH + Lipoylprotein in the cytosol. dihydrolipoylprotein:NAD+ oxidoreductase (EC 1.8.1.4, 1.6.4.3), encoded by KDHFCO_00385 or KDHFCO_12095.
- NAD + 2-Oxoglutarate + CoA -> CO2 + NADH + Succinyl-CoA in the cytosol. 2-Oxoglutarate dehydrogenase complex (EC 1.8.1.4, 1.6.4.3), encoded by KDHFCO_00385 or KDHFCO_00390 or KDHFCO_12095.
- NAD + Dihydrolipoamide-E <-> H+ + NADH + Enzyme N6-(lipoyl)lysine in the cytosol. enzyme N6-(dihydrolipoyl)lysine:NAD+ oxidoreductase (EC 1.8.1.4, 1.6.4.3), encoded by KDHFCO_00385 or KDHFCO_12095.

Genes: KDHFCO_00395, KDHFCO_00400, KDHFCO_00385, KDHFCO_00390, KDHFCO_12095